Salvage Pathways of Pyrimidine Deoxyribonucleotides (SMP0690926)

Organism: Bacillus subtilis
Category: Metabolite Pathway / Metabolic
Propagated by homology from SMP0002073

Summary:
The pathway begins with the introduction of deoxycytidine into the cytosol, either through a nupG symporter or a nupC symporter. Once inside it is deaminated when reacting with a water molecule, a hydrogen ion and a deoxycytidine deaminase resulting in the release of an ammonium and a deoxyuridine. Deoxyuridine can also be imported through a nupG symporter or a nupC symporter. Deoxyuridine can react with an ATP through a deoxyuridine kinase resulting in the release of a ADP , a hydrogen ion and a dUMP. Deoxyuridine can also react with a phosphate through a uracil phosphorylase resulting in the release of a uracil and a deoxy-alpha-D-ribose 1-phosphate. This compound in turn reacts with a thymine through a thymidine phosphorylase resulting in the release of a phosphate and a thymidine. Thymidine in turn reacts with an ATP through a thymidine kinase resulting in a release of an ADP, a hydrogen ion and a dTMP